C5-BRANCHED DIBASIC ACID METABOLISM in an organism or community that the file does not name
Subsystem of reduced_model_WT_P2_Bio143 (LewisLabUCSD/iCHO3K), a genome-scale metabolic model of an organism or community that the file does not name. It holds 6 reactions and 4 genes.

1. Itaconate--CoA ligase (GDP-forming), mitochondrial (ITCOAL1m), EC 6.2.1.4
   CoA + gtp c10h12n5o14p3 + itaconate c5h4o4 <-> phosphate + gdp c10h12n5o11p2 + itaconyl coa c26h35n7o19p3s  (mitochondrion)
   Genes: Suclg1 and Suclg2

2. L-Citramalyl-CoA hydro-lyase, mitochondrial (CITMCOAHm), EC 4.2.1.56
   h2o + itaconyl coa c26h35n7o19p3s <-> (3s)-citramalyl-coa(5-); 2-hydroxy-2-methyl-butanedioyl - coa  (mitochondrion)
   Genes: Clybl

3. L-Citramalyl-CoA pyruvate-lyase (CITMCOALm), EC 4.1.3.25
   (3s)-citramalyl-coa(5-); 2-hydroxy-2-methyl-butanedioyl - coa -> pyruvate + acetyl-coa  (mitochondrion)
   Genes: Clybl

4. Itaconate--CoA ligase (ADP-forming), mitochondrial (ITCOALm), EC 6.2.1.5
   CoA + atp c10h12n5o13p3 + itaconate c5h4o4 <-> adp c10h12n5o10p2 + phosphate + itaconyl coa c26h35n7o19p3s  (mitochondrion)
   Genes: Suclg1 and Sucla2

5. mesaconate--CoA ligase (ADP-forming), mitochondrial (MECOALm)
   CoA + atp c10h12n5o13p3 + mesaconate;(e)-2-methyl-2-butenedioic acid <-> adp c10h12n5o10p2 + phosphate + mesaconyl-coa  (mitochondrion)
   Genes: Suclg1 and Sucla2

6. mesaconate--CoA ligase (GDP-forming) (MECOAS1m)
   CoA + gtp c10h12n5o14p3 + mesaconate;(e)-2-methyl-2-butenedioic acid <-> phosphate + gdp c10h12n5o11p2 + mesaconyl-coa  (mitochondrion)
   Genes: Suclg1 and Suclg2

Genes: Clybl, Suclg1, Suclg2, Sucla2